output (mishakula-group/BioEMMA_article): pinoresinol degradation
Organism: an organism or community that the file does not name
6 reactions and 8 genes.

- H+ + NADH + Maleylacetate → NAD + 3-Oxoadipate in the cytosol. 3-oxoadipate:NAD+ oxidoreductase (EC 1.3.1.32), encoded by BJKHBEAE_00715 or BJKHBEAE_02900 or BJKHBEAE_02964 or BJKHBEAE_03328 or BJKHBEAE_03393 or BJKHBEAE_03969 or BJKHBEAE_04001 or BJKHBEAE_04169.
- H+ + NADPH + Maleylacetate → NADP + 3-Oxoadipate in the cytosol. 3-oxoadipate:NADP+ oxidoreductase (EC 1.3.1.32), encoded by BJKHBEAE_00715 or BJKHBEAE_02900 or BJKHBEAE_02964 or BJKHBEAE_03328 or BJKHBEAE_03393 or BJKHBEAE_03969 or BJKHBEAE_04001 or BJKHBEAE_04169.
- H2O + NAD + Vanillin → 2 H+ + NADH + Vanillate in the cytosol. vanillin:NAD oxidoreductase (EC 1.2.1.67), encoded by BJKHBEAE_00715 or BJKHBEAE_02900 or BJKHBEAE_02964 or BJKHBEAE_03328 or BJKHBEAE_03393 or BJKHBEAE_03969 or BJKHBEAE_04001 or BJKHBEAE_04169.
- NAD + D-glucose-6-phosphate → H+ + NADH + 6-phospho-D-glucono-1-5-lactone in the cytosol. G6PDH1 (EC 1.2.1.67), encoded by BJKHBEAE_00715 or BJKHBEAE_02900 or BJKHBEAE_02964 or BJKHBEAE_03328 or BJKHBEAE_03969 or BJKHBEAE_04001 or BJKHBEAE_04169.
- H2O + NAD + Protocatechualdehyde ⇌ H+ + NADH + Protocatechuate in the cytosol. Vanillin: NAD oxidoreductase (34dhbald) (EC 1.2.1.67), encoded by BJKHBEAE_00715 or BJKHBEAE_02900 or BJKHBEAE_02964 or BJKHBEAE_03328 or BJKHBEAE_03393 or BJKHBEAE_03969 or BJKHBEAE_04001 or BJKHBEAE_04169.
- H+ + NADH + 5-Methylmaleylacetate → NAD + 2-Methyl-3-oxoadipate in the cytosol. maleylacetate reductase (EC 1.3.1.32), encoded by BJKHBEAE_00715 or BJKHBEAE_02900 or BJKHBEAE_02964 or BJKHBEAE_03328 or BJKHBEAE_03393 or BJKHBEAE_03969 or BJKHBEAE_04001 or BJKHBEAE_04169.